One subsystem of L_lactis_310 (DriesClose/Validation-PaRMMoSaHN), a genome-scale metabolic model of an organism or community that the file does not name: 59 reactions and 12 genes.

1. L-Leucine:2-oxoglutarate aminotransferase, EC 2.6.1.42
   2-Oxoglutarate + L-Leucine <=> L-Glutamate + 4MOP  (cytosol)
   Genes: MAHDIM_07335

2. L-Valine:2-oxoglutarate aminotransferase, EC 2.6.1.42
   2-Oxoglutarate + L-Valine <=> L-Glutamate + 3-Methyl-2-oxobutanoate  (cytosol)
   Genes: MAHDIM_07335

3. L-Isoleucine:2-oxoglutarate aminotransferase, EC 2.6.1.42
   2-Oxoglutarate + L-Isoleucine <=> L-Glutamate + 3MOP  (cytosol)
   Genes: MAHDIM_07335

4. (S)-3-methyl-2-oxopentanoate:NAD+ 2-oxidoreductase (CoA-methylbutanoylating), EC 1.2.1.25
   NAD + CoA + 3MOP => CO2 + NADH + 2-Methylbutyryl-CoA  (cytosol)
   Genes: MAHDIM_00660 and MAHDIM_00665

5. 3-methyl-2-oxobutanoate:NAD+ oxidoreductase (CoA-mehtylpropanoylating), EC 1.2.1.25
   NAD + CoA + 3-Methyl-2-oxobutanoate => CO2 + NADH + Isobutyryl-CoA  (cytosol)
   Genes: MAHDIM_00660 and MAHDIM_00665

6. 4-methyl-2-oxopentanoate:NAD+ oxidoreductase (CoA-mehtylpropanoylating), EC 1.2.1.25
   NAD + CoA + 4MOP => CO2 + NADH + Isovaleryl-CoA  (cytosol)
   Genes: MAHDIM_00660 and MAHDIM_00665

7. Dodecanoyl-[acyl-carrier protein]:malonyl-CoA C-acyltransferase(decarboxylating, oxoacyl- and enoyl-reducing), EC 1.3.1.9
   H+ + NADH + (2E)-Dodecenoyl-[acp] => NAD + Dodecanoyl-ACP  (cytosol)
   Genes: MAHDIM_03195 or MAHDIM_04390

8. dodecanoyl-[acyl-carrier-protein]:malonyl-[acyl-carrier-protein] C-acyltransferase (decarboxylating), EC 2.3.1.180
   H+ + Dodecanoyl-ACP + Malonyl-acyl-carrierprotein- => CO2 + 3-oxotetradecanoyl-acp + ACP  (cytosol)
   Genes: MAHDIM_04390 or MAHDIM_04605 or MAHDIM_04625

9. Dodecanoyl-[acyl-carrier-protein] hydrolase, EC 3.1.2.21
   H2O + Dodecanoyl-ACP => H+ + ACP + ddca  (cytosol)
   Genes: MAHDIM_00285 or MAHDIM_04885 or MAHDIM_05000

10. (3R)-3-Hydroxybutanoyl-[acyl-carrier-protein] hydro-lyase, EC 4.2.1.59, 4.2.1.58, 4.2.1.60, 4.2.1.61
   (R)-3-Hydroxybutanoyl-[acyl-carrier protein] => H2O + But-2-enoyl-[acyl-carrier protein]  (cytosol)
   Genes: MAHDIM_03190 or MAHDIM_04635

11. Butyryl-[acyl-carrier protein]:malonyl-CoA C-acyltransferase(decarboxylating, oxoacyl- and enoyl-reducing), EC 1.3.1.9
   H+ + NADH + But-2-enoyl-[acyl-carrier protein] => NAD + Butyryl-ACP  (cytosol)
   Genes: MAHDIM_03195 or MAHDIM_04390

12. butyryl-[acyl-carrier protein]:malonyl-[acyl-carrier-protein] C-acyltransferase (decarboxylating), EC 2.3.1.180
   H+ + Butyryl-ACP + Malonyl-acyl-carrierprotein- => CO2 + 3-Oxohexanoyl-[acp] + ACP  (cytosol)
   Genes: MAHDIM_04390 or MAHDIM_04605 or MAHDIM_04625

13. Butyryl-[acyl-carrier protein]:malonyl-CoA C-acyltransferase(decarboxylating, oxoacyl- and enoyl-reducing and thioester-hydrolysing), EC 1.3.1.39, 1.3.1.10
   H+ + NADPH + But-2-enoyl-[acyl-carrier protein] => NADP + Butyryl-ACP  (cytosol)
   Genes: MAHDIM_03195

14. 3-hydroxyacyl-[acyl-carrier-protein] dehydratase (n-C4:0), EC 4.2.1.59, 4.2.1.58, 4.2.1.60, 4.2.1.61
   (R)-3-Hydroxyacyl-[acyl-carrier protein] <=> H2O + But-2-enoyl-[acyl-carrier protein]  (cytosol)
   Genes: MAHDIM_03190 or MAHDIM_04635

15. (3R)-3-Hydroxybutanoyl-[acyl-carrier-protein] hydro-lyase, EC 4.2.1.59, 4.2.1.58, 4.2.1.60, 4.2.1.61
   D-3-Hydroxyhexanoyl-[acp] <=> H2O + (2E)-Hexenoyl-[acp]  (cytosol)
   Genes: MAHDIM_03190 or MAHDIM_04390 or MAHDIM_04635

16. Hexanoyl-[acyl-carrier protein]:malonyl-CoA C-acyltransferase(decarboxylating, oxoacyl- and enoyl-reducing), EC 1.3.1.9
   H+ + NADH + (2E)-Hexenoyl-[acp] => NAD + Hexanoyl-ACP  (cytosol)
   Genes: MAHDIM_03195 or MAHDIM_04390

17. hexanoyl-[acyl-carrier protein]:malonyl-[acyl-carrier-protein] C-acyltransferase (decarboxylating), EC 2.3.1.180
   H+ + Hexanoyl-ACP + Malonyl-acyl-carrierprotein- => CO2 + 3-oxooctanoyl-acp + ACP  (cytosol)
   Genes: MAHDIM_04390 or MAHDIM_04605 or MAHDIM_04625

18. Hexanoyl-[acyl-carrier protein]:oxoacyl- and enoyl-reducing and thioester-hydrolysing), EC 1.3.1.10, 1.3.1.104, 1.3.1.39
   H+ + NADPH + (2E)-Hexenoyl-[acp] => NADP + Hexanoyl-ACP  (cytosol)
   Genes: MAHDIM_03195 or MAHDIM_04390

19. (3R)-3-Hydroxypalmitoyl-[acyl-carrier-protein] hydro-lyase, EC 4.2.1.59, 4.2.1.58, 4.2.1.60, 4.2.1.61
   R-3-hydroxypalmitoyl-acyl-carrierprotein- <=> H2O + (2E)-Hexadecenoyl-[acp]  (cytosol)
   Genes: MAHDIM_03190 or MAHDIM_04390 or MAHDIM_04635

20. Hexadecanoyl-[acyl-carrier protein]:malonyl-CoA C-acyltransferase(decarboxylating, oxoacyl- and enoyl-reducing), EC 1.3.1.9
   H+ + NADH + (2E)-Hexadecenoyl-[acp] => NAD + hexadecanoyl-acp  (cytosol)
   Genes: MAHDIM_03195 or MAHDIM_04390

21. Hexadecanoyl-[acyl-carrier protein:malonyl-CoA C-acyltransferase(decarboxylating, oxoacyl- and enoyl-reducing and thioester-hydrolysing), EC 1.3.1.39, 1.3.1.10
   H+ + NADPH + (2E)-Hexadecenoyl-[acp] => NADP + hexadecanoyl-acp  (cytosol)
   Genes: MAHDIM_03195 or MAHDIM_04390

22. trans hexadecenoyl-[acp] reductase, EC 1.3.1.9
   H+ + NADH + (2E)-Hexadecenoyl-[acp] => NAD + Palmitoyl-ACP  (cytosol)
   Genes: MAHDIM_03195

23. trans hexadecenoyl-[acp] reductase (NADPH, B-specific), EC 1.3.1.10, 1.3.1.104, 1.3.1.39
   H+ + NADPH + (2E)-Hexadecenoyl-[acp] <=> NADP + Palmitoyl-ACP  (cytosol)
   Genes: MAHDIM_03195

24. (3R)-3-Hydroxybutanoyl-[acyl-carrier-protein] hydro-lyase, EC 4.2.1.59, 4.2.1.58, 4.2.1.60, 4.2.1.61
   (R)-3-Hydroxydecanoyl-[acyl-carrier protein] <=> H2O + (2E)-Decenoyl-[acp]  (cytosol)
   Genes: MAHDIM_03190 or MAHDIM_04390 or MAHDIM_04635

25. Decanoyl-[acyl-carrier protein]:malonyl-CoA C-acyltransferase(decarboxylating, oxoacyl- and enoyl-reducing), EC 1.3.1.9
   H+ + NADH + (2E)-Decenoyl-[acp] => NAD + Decanoyl-ACP  (cytosol)
   Genes: MAHDIM_03195 or MAHDIM_04390

26. Decanoyl-[acyl-carrier protein]:malonyl-[acyl-carrier-protein] C-acyltransferase (decarboxylating), EC 2.3.1.180
   H+ + Decanoyl-ACP + Malonyl-acyl-carrierprotein- => CO2 + 3-oxododecanoyl-acp + ACP  (cytosol)
   Genes: MAHDIM_04390 or MAHDIM_04605 or MAHDIM_04625

27. fatty-acyl-ACP hydrolase, EC 3.1.2.14
   H2O + Decanoyl-ACP => H+ + ACP + Decanoate  (cytosol)

28. Decanoyl-[acyl-carrier protein]:malonyl-CoA C-acyltransferase(decarboxylating, oxoacyl- and enoyl-reducing and thioester-hydrolysing), EC 1.3.1.39, 1.3.1.10
   H+ + NADPH + (2E)-Decenoyl-[acp] => NADP + Decanoyl-ACP  (cytosol)
   Genes: MAHDIM_03195 or MAHDIM_04390

29. (3R)-3-Hydroxybutanoyl-[acyl-carrier-protein] hydro-lyase, EC 4.2.1.59, 4.2.1.58, 4.2.1.60, 4.2.1.61
   (R)-3-Hydroxyoctanoyl-[acyl-carrier protein] => H2O + (2E)-Octenoyl-[acp]  (cytosol)
   Genes: MAHDIM_03190 or MAHDIM_04390 or MAHDIM_04635

30. Octanoyl-[acyl-carrier protein]:malonyl-CoA C-acyltransferase(decarboxylating, oxoacyl- and enoyl-reducing), EC 1.3.1.9
   H+ + NADH + (2E)-Octenoyl-[acp] => NAD + Octanoyl-ACP  (cytosol)
   Genes: MAHDIM_03195 or MAHDIM_04390

31. Octanoyl-[acyl-carrier protein]:malonyl-[acyl-carrier-protein] C-acyltransferase (decarboxylating), EC 2.3.1.180
   H+ + Octanoyl-ACP + Malonyl-acyl-carrierprotein- => CO2 + 3-oxodecanoyl-acp + ACP  (cytosol)
   Genes: MAHDIM_04390 or MAHDIM_04605 or MAHDIM_04625

32. fatty-acyl-ACP hydrolase, EC 3.1.2.14
   H2O + Octanoyl-ACP => H+ + ACP + octanoate  (cytosol)

33. Octanoyl-[acyl-carrier protein]:malonyl-CoA C-acyltransferase(decarboxylating, oxoacyl- and enoyl-reducing and thioester-hydrolysing), EC 1.3.1.10, 1.3.1.104, 1.3.1.39
   H+ + NADPH + (2E)-Octenoyl-[acp] => NADP + Octanoyl-ACP  (cytosol)
   Genes: MAHDIM_03195 or MAHDIM_04390

34. (3R)-3-Hydroxypalmitoyl-[acyl-carrier-protein] hydro-lyase, EC 4.2.1.59, 4.2.1.58, 4.2.1.60, 4.2.1.61
   HMA <=> H2O + (2E)-Tetradecenoyl-[acp]  (cytosol)
   Genes: MAHDIM_03190 or MAHDIM_04390 or MAHDIM_04635

35. Tetradecanoyl-[acyl-carrier protein]:malonyl-CoA C-acyltransferase(decarboxylating, oxoacyl- and enoyl-reducing), EC 1.3.1.9
   H+ + NADH + (2E)-Tetradecenoyl-[acp] => NAD + Myristoyl-ACP  (cytosol)
   Genes: MAHDIM_03195 or MAHDIM_04390

36. Tetradecanoyl-[acyl-carrier protein]:malonyl-[acyl-carrier-protein] C-acyltransferase (decarboxylating), EC 2.3.1.180
   H+ + Myristoyl-ACP + Malonyl-acyl-carrierprotein- => CO2 + 3-oxohexadecanoyl-acp + ACP  (cytosol)
   Genes: MAHDIM_04390 or MAHDIM_04605 or MAHDIM_04625

37. fatty-acyl-ACP hydrolase, EC 3.1.2.14
   H2O + Myristoyl-ACP => H+ + ACP + Myristic acid  (cytosol)

38. Tetradecanoyl-[acyl-carrier protein]:malonyl-CoA C-acyltransferase(decarboxylating, oxoacyl- and enoyl-reducing and thioester-hydrolysing), EC 1.3.1.39, 1.3.1.10
   H+ + NADPH + (2E)-Tetradecenoyl-[acp] => NADP + Myristoyl-ACP  (cytosol)
   Genes: MAHDIM_03195 or MAHDIM_04390

39. Acyl-[acyl-carrier-protein]:malonyl-[acyl-carrier-protein] C-acyltransferase (decarboxylating), EC 2.3.1.180
   H+ + Malonyl-acyl-carrierprotein- + Acetyl-ACP => CO2 + Acetoacetyl-ACP + ACP  (cytosol)
   Genes: MAHDIM_04390 or MAHDIM_04605 or MAHDIM_04625

40. Dodecanoyl-[acyl-carrier protein]: malonyl-CoA C-acyltransferase(decarboxylating, oxoacyl- and enoyl-reducing and thioester-hydrolysing), EC 1.3.1.10, 1.3.1.104, 1.3.1.39
   H+ + NADPH + (2E)-Dodecenoyl-[acp] => NADP + Dodecanoyl-ACP  (cytosol)
   Genes: MAHDIM_03195 or MAHDIM_04390

41. acyl-[acyl-carrier-protein]:NAD+ oxidoreductase, EC 1.3.1.9
   H+ + NADH + trans-2,3-Dehydroacyl-[acyl-carrier protein] => NAD + Acyl-[acyl-carrier protein]  (cytosol)
   Genes: MAHDIM_03195

42. Acyl-[acyl-carrier protein]:NADP+ oxidoreductase (A-specific), EC 1.3.1.10, 1.3.1.104, 1.3.1.39
   H+ + NADPH + trans-2,3-Dehydroacyl-[acyl-carrier protein] => NADP + Acyl-[acyl-carrier protein]  (cytosol)
   Genes: MAHDIM_03195

43. (3R)-3-Hydroxypalmitoyl-[acyl-carrier protein] hydro-lyase, EC 4.2.1.59, 4.2.1.58, 4.2.1.60, 4.2.1.61
   R-3-hydroxypalmitoyl-acyl-carrierprotein- <=> H2O + 2-Hexadecenoyl-[acyl-carrier protein]  (cytosol)
   Genes: MAHDIM_03190 or MAHDIM_04635

44. rxn07579, EC 1.3.1.9
   H+ + NADH + (2E)-Octadecenoyl-[acp] => NAD + Stearoyl-[acyl-carrier protein]  (cytosol)
   Genes: MAHDIM_03195

45. RXN-9548, EC 3.1.2.14
   H2O + Stearoyl-[acyl-carrier protein] => H+ + ACP + ocdca  (cytosol)

46. 3-hydroxyacyl-[acyl-carrier-protein] dehydratase (n-C12:1), EC 4.2.1.59, 4.2.1.58, 4.2.1.60, 4.2.1.61
   (R)-3-hydroxy-cis-dodec-5-enoyl-[acyl-carrier protein] => H2O + trans-3-cis-5-dodecenoyl-[acyl-carrier protein]  (cytosol)
   Genes: MAHDIM_03190 or MAHDIM_04635

47. enoyl-[acyl-carrier-protein] reductase (NADH) (n-C12:1), EC 1.3.1.9
   H+ + NADH + trans-3-cis-5-dodecenoyl-[acyl-carrier protein] <=> NAD + cis-dodec-5-enoyl-[acyl-carrier protein]  (cytosol)
   Genes: MAHDIM_03195

48. enoyl-[acyl-carrier-protein] reductase (NADPH) (n-C12:1), EC 1.3.1.39, 1.3.1.10
   H+ + NADPH + trans-3-cis-5-dodecenoyl-[acyl-carrier protein] <=> NADP + cis-dodec-5-enoyl-[acyl-carrier protein]  (cytosol)
   Genes: MAHDIM_03195

49. 3-hydroxyacyl-[acyl-carrier-protein] dehydratase (n-C14:1), EC 4.2.1.59, 4.2.1.58, 4.2.1.60, 4.2.1.61
   (R)-3-hydroxy-cis-myristol-7-eoyl-[acyl-carrier protein] => H2O + trans-3-cis-7-myristoleoyl-[acyl-carrier protein]  (cytosol)
   Genes: MAHDIM_03190 or MAHDIM_04635

50. enoyl-[acyl-carrier-protein] reductase (NADH) (n-C14:1), EC 1.3.1.9
   H+ + NADH + trans-3-cis-7-myristoleoyl-[acyl-carrier protein] <=> NAD + Tetradecenoyl-ACP  (cytosol)
   Genes: MAHDIM_03195

51. enoyl-[acyl-carrier-protein] reductase (NADPH) (n-C14:1), EC 1.3.1.39, 1.3.1.10
   H+ + NADPH + trans-3-cis-7-myristoleoyl-[acyl-carrier protein] <=> NADP + Tetradecenoyl-ACP  (cytosol)
   Genes: MAHDIM_03195

52. 3-hydroxyacyl-[acyl-carrier-protein] dehydratase (n-C16:1), EC 4.2.1.59, 4.2.1.58, 4.2.1.60, 4.2.1.61
   (R)-3-hydroxy-cis-palm-9-eoyl-[acyl-carrier protein] => H2O + trans-3-cis-9-palmitoleoyl-[acyl-carrier protein]  (cytosol)
   Genes: MAHDIM_03190 or MAHDIM_04635

53. enoyl-[acyl-carrier-protein] reductase (NADH) (n-C16:1), EC 1.3.1.9
   H+ + NADH + trans-3-cis-9-palmitoleoyl-[acyl-carrier protein] <=> NAD + Hexadecenoyl-ACP  (cytosol)
   Genes: MAHDIM_03195

54. enoyl-[acyl-carrier-protein] reductase (NADPH) (n-C16:1), EC 1.3.1.39, 1.3.1.10
   H+ + NADPH + trans-3-cis-9-palmitoleoyl-[acyl-carrier protein] <=> NADP + Hexadecenoyl-ACP  (cytosol)
   Genes: MAHDIM_03195

55. 3-hydroxyacyl-[acyl-carrier-protein] dehydratase (n-C18:0), EC 4.2.1.59, 4.2.1.58, 4.2.1.60, 4.2.1.61
   R-3-Hydroxyoctadecanoyl-acyl-carrierprotein- => H2O + trans-octadec-2-enoyl-[acyl-carrier protein]  (cytosol)
   Genes: MAHDIM_03190 or MAHDIM_04635

56. 3-hydroxyacyl-[acyl-carrier-protein] dehydratase (n-C18:1), EC 4.2.1.59, 4.2.1.58, 4.2.1.60, 4.2.1.61
   (R)-3-hydroxy-cis-vacc-11-enoyl-[acyl-carrier protein] => H2O + trans-3-cis-11-vacceoyl-[acyl-carrier protein]  (cytosol)
   Genes: MAHDIM_03190 or MAHDIM_04635

57. enoyl-[acyl-carrier-protein] reductase (NADH) (n-C18:1), EC 1.3.1.9
   H+ + NADH + trans-3-cis-11-vacceoyl-[acyl-carrier protein] <=> NAD + Octadecenoyl-ACP  (cytosol)
   Genes: MAHDIM_03195

58. enoyl-[acyl-carrier-protein] reductase (NADPH) (n-C18:1), EC 1.3.1.39, 1.3.1.10
   H+ + NADPH + trans-3-cis-11-vacceoyl-[acyl-carrier protein] <=> NADP + Octadecenoyl-ACP  (cytosol)
   Genes: MAHDIM_03195

59. fatty-acyl-ACP hydrolase, EC 3.1.2.14
   H2O + Octadecanoyl-ACP => H+ + ACP + ocdca  (cytosol)

Genes: MAHDIM_07335, MAHDIM_00660, MAHDIM_00665, MAHDIM_03195, MAHDIM_04390, MAHDIM_03190, MAHDIM_04635, MAHDIM_04605, MAHDIM_04625, MAHDIM_00285, MAHDIM_04885, MAHDIM_05000

Subsystem: anteiso-branched-chain fatty acid biosynthesis